One subsystem of AGORA2 Shigella flexneri 6603 63, a genome-scale metabolic model of Shigella flexneri 6603 63, version 2.01: 14 reactions and 12 genes.

- cellobiose + H2O ⇌ 2 beta D-glucose in the cytosol. 1,4-beta-D-Glucan glucohydrolase, reversible (EC 3.2.1.21), encoded by BD04_RS12985.
- ADP alpha-D-glucoside(2-) → ADP + Glycogen + H+ in the cytosol. glycogen synthase (ADPGlc) (EC 2.4.1.21), encoded by BD04_RS22435.
- Glycogen + phosphate → D-Glucose 1-phosphate in the cytosol. glycogen phosphorylase, encoded by BD04_RS23000 or BD04_RS22430.
- maltopentaose + phosphate ⇌ D-Glucose 1-phosphate + Maltotetraose in the cytosol. Maltodextrin phosphorylase (maltopentaose) (EC 2.4.1.1), encoded by BD04_RS23000.
- Maltohexaose + phosphate ⇌ D-Glucose 1-phosphate + maltopentaose in the cytosol. Maltodextrin phosphorylase (maltohexaose) (EC 2.4.1.1), encoded by BD04_RS23000.
- maltoheptaose + phosphate ⇌ D-Glucose 1-phosphate + Maltohexaose in the cytosol. Maltodextrin phosphorylase (maltoheptaose) (EC 2.4.1.1), encoded by BD04_RS23000.
- H2O + Maltose → 2 D-glucose in the cytosol. Alpha-Glucosidase (EC 3.2.1.20), encoded by BD04_RS02250.
- Maltose + phosphate ⇌ beta D-Glucose 1-phosphate + D-glucose in the cytosol. Maltose phosphorylase (EC 2.4.1.8), encoded by BD04_RS08010 and BD04_RS08010.
- phosphate + Trehalose ⇌ beta D-Glucose 1-phosphate + D-glucose in the cytosol. alpha,alpha-Trehalose:orthophosphate beta-D-glucosyltransferase (EC 2.4.1.64), encoded by BD04_RS08010 and BD04_RS08010.
- Acetyl-CoA + Maltose ⇌ Acetyl-maltose + CoA in the cytosol. maltose O-acetyltransferase (EC 2.3.1.79), encoded by BD04_RS02595.
- H2O + alpha,alpha-Trehalose 6-phosphate → D-Glucose 6-phosphate + D-glucose in the cytosol. trehalose-6-phosphate hydrolase (EC 3.2.1.93), encoded by BD04_RS23965.
- H2O + alpha,alpha-Trehalose 6-phosphate → phosphate + Trehalose in the cytosol. trehalose-phosphatase (EC 3.1.3.12), encoded by BD04_RS11465.
- H2O + Trehalose → 2 D-glucose in the cytosol. Alpha, Alpha-Trehalase (EC 3.2.1.28), encoded by BD04_RS07330 or BD04_RS22945.
- H2O + UDPglucose → D-Glucose 1-phosphate + 2 H+ + UMP in the cytosol. UDPglucose Pyrophosphohydrolase (EC 3.6.1.45, 3.6.1.8, 3.6.1.9), encoded by BD04_RS02705.

Genes: BD04_RS12985, BD04_RS23000, BD04_RS22430, BD04_RS22435, BD04_RS02250, BD04_RS02595, BD04_RS08010, BD04_RS23965, BD04_RS11465, BD04_RS07330, BD04_RS22945, BD04_RS02705

Subsystem: Starch and sucrose metabolism